Nucleotide salvage pathway in Bifidobacterium longum infantis ATCC 15697
Subsystem of AGORA 1.03 Bifidobacterium longum infantis ATCC 15697, a genome-scale metabolic model of Bifidobacterium longum infantis ATCC 15697. It holds 4 reactions and 3 genes.

- Adenine + 5-Phospho-alpha-D-ribose 1-diphosphate => AMP + Diphosphate in the cytosol. Adenine Phosphoribosyltransferase (EC 2.4.2.7, 2.4.2.8), encoded by 391904.5.peg.1156.
- Guanine + 5-Phospho-alpha-D-ribose 1-diphosphate => GMP + Diphosphate in the cytosol. Guanine Phosphoribosyltransferase (EC 2.4.2.22, 2.4.2.7, 2.4.2.8), encoded by 391904.5.peg.533.
- Hypoxanthine + 5-Phospho-alpha-D-ribose 1-diphosphate => IMP + Diphosphate in the cytosol. Hypoxanthine Phosphoribosyltransferase (Hypoxanthine) (EC 2.4.2.8), encoded by 391904.5.peg.533.
- 5-Phospho-alpha-D-ribose 1-diphosphate + uracil => Diphosphate + UMP in the cytosol. uracil phosphoribosyltransferase (EC 2.4.2.9), encoded by 391904.5.peg.2381.